GCA_025148125.1 (dienerlab/2026_strain_course): L-alanine degradation I
Organism: an organism or community that the file does not name
6 reactions and 2 genes.

- L-Alanine ⇌ D-Alanine in the cytosol. alanine racemase (EC 5.1.1.10, 5.1.1.1), encoded by CP102267_1_2641.
- L-Glutamine ⇌ D-Glutamine in the cytosol. glutamine racemase (EC 5.1.1.10, 5.1.1.12), encoded by CP102267_1_1713 or CP102267_1_2641.
- L-Serine ⇌ D-Serine in the cytosol. serine racemase (EC 5.1.1.10, 5.1.1.12), encoded by CP102267_1_1713 or CP102267_1_2641.
- Ornithine ⇌ D-Ornithine in the cytosol. ornithine racemase (EC 5.1.1.10, 5.1.1.12), encoded by CP102267_1_1713 or CP102267_1_2641.
- L-Cysteine ⇌ D-Cysteine in the cytosol. 2-Amino-3-mercaptopropionic acid racemase (EC 5.1.1.10, 5.1.1.12), encoded by CP102267_1_1713 or CP102267_1_2641.
- L-Amino acid ⇌ D-Amino acid in the cytosol. amino-acid racemase (EC 5.1.1.10, 5.1.1.12), encoded by CP102267_1_1713 or CP102267_1_2641.